Exchange and demand reactions in an organism or community that the file does not name
Subsystem of model_PC (akey7/RBC-GEM-akey7), a genome-scale metabolic model of an organism or community that the file does not name. It holds 27 reactions.

Boundary reactions, extracellular space, both ways: Calcium; CO2; beta-D-Glucose; H+; H2O; H2O2; Adenine; Hypoxanthine; Adenosine; Inosine; K+; L-Lactate; Sodium; Ammonium; O2; Orthophosphate; Bilirubin.
Boundary reactions, cytosol, both ways: Deoxyhemoglobin (tetramer, 2,3-bisphospho-D-glycerate); Oxyhemoglobin (O2); Oxyhemoglobin (Protonated Carbamino Deoxyhemoglobin); Sodium; K+; Ferroprotoheme.
Boundary reactions, cytosol, leaves the system: Hydroxide; Hydroxyl radical; Iron (II); Total Budget Constraint.